Valine, leucine and isoleucine biosynthesis in Thermotoga profunda AZM34c06
Subsystem of KBase model GCF_000828675.1, a genome-scale metabolic model of Thermotoga profunda AZM34c06. It holds 3 reactions and 1 gene.
The model file names no subsystems; reactions are grouped by the subsystem or pathway that their identifiers have in BiGG, VMH, KEGG or MetaCyc, so a group may be only a fragment of its pathway.

reaction | equation | compartment | EC | gene rule | PMID
rxn00902_c0: acetyl-CoA:3-methyl-2-oxobutanoate C-acetyltransferase (thioester-hydrolysing, carboxymethyl-forming) | H2O + Acetyl-CoA + 3-Methyl-2-oxobutanoate => CoA + H+ + 2-Isopropylmalate | cytosol | 2.3.3.13, 4.1.3.12 | TSP02S_RS10315 | -
rxn03437_c0: (R)-2,3-Dihydroxy-3-methylpentanoate hydro-lyase | 2,3-Dihydroxy-3-methylvalerate => H2O + 3MOP | cytosol | 4.2.1.9 | - | -
rxn08043_c0: pyruvate:2-oxobutanoate acetaldehydetransferase (decarboxylating) | Pyruvate + H+ + 2-Oxobutyrate => CO2 + 2-Aceto-2-hydroxybutanoate | cytosol | 2.2.1.6 | - | -